bacterial bioluminescence in an organism or community that the file does not name
Subsystem of HS (PaulineGHG/aucomana), a genome-scale metabolic model of an organism or community that the file does not name. It holds 4 reactions and 8 genes.

1. Vibrio fischeri luciferase
   dioxygen + a long-chain fatty aldehyde + FMNH2 -> a long-chain fatty acid + FMN + H2O + 2 H+ + hν  (cytosol)
   Genes: EcHS_A3352

2. flavin reductase domain protein
   FMN + NAD(P)H + 2 H+ -> FMNH2 + NAD(P)+  (cytosol)
   Genes: (EcHS_A1046) or (EcHS_A1122) or (EcHS_A4066) or (EcHS_A2904) or (EcHS_A3927) or (EcHS_A1546)

3. flavin reductase domain protein
   FMN + NADPH + 2 H+ -> FMNH2 + NADP+  (cytosol)
   Genes: (EcHS_A4066) or (EcHS_A1046) or (EcHS_A3927) or (EcHS_A1122) or (EcHS_A2904) or (EcHS_A1546)

4. flavin reductase domain protein
   FMN + NADH + 2 H+ -> FMNH2 + NAD+  (cytosol)
   Genes: (EcHS_A4066) or (EcHS_A4575) or (EcHS_A1122) or (EcHS_A1046) or (EcHS_A1546)